# Chloroalkane and chloroalkene degradation - Sphingobium fuliginis ATCC 27551
KEGG pathway sufl00625
Organism: Sphingobium fuliginis ATCC 27551 (Prokaryotes > Bacteria > Alphaproteobacteria > Sphingobium)
The steps and any description are KEGG's general ones. This genome's genes are matched to them by orthology.
Only part of this genome's gene assignments is listed here.
Class: Metabolism > Xenobiotics biodegradation and metabolism

Reactions:
  Chloroacetaldehyde => Chloroacetic acid. Chloroacetaldehyde + NAD+ + H2O <=> Chloroacetic acid + NADH + H+ (R05286, EC 1.2.1.3). Catalysed by aldehyde dehydrogenase (NAD+): FIL70_06385.
  trans-3-Chloro-2-propene-1-ol => trans-3-Chloroallyl aldehyde. trans-3-Chloro-2-propene-1-ol + NAD+ <=> trans-3-Chloroallyl aldehyde + NADH + H+ (R05233, EC 1.1.1.1). Catalysed by S-(hydroxymethyl)glutathione dehydrogenase / alcohol dehydrogenase: FIL70_22330; alcohol dehydrogenase, propanol-preferring: FIL70_02910.
  trans-3-Chloroallyl aldehyde => trans-3-Chloroacrylic acid. trans-3-Chloroallyl aldehyde + H2O <=> trans-3-Chloroacrylic acid + 2 H+ (R05237, EC 1.2.1.3). Catalysed by aldehyde dehydrogenase (NAD+): FIL70_06385.
  cis-3-Chloro-2-propene-1-ol => cis-3-Chloroallyl aldehyde. cis-3-Chloro-2-propene-1-ol + NAD+ <=> cis-3-Chloroallyl aldehyde + NADH + H+ (R05234, EC 1.1.1.1). Catalysed by S-(hydroxymethyl)glutathione dehydrogenase / alcohol dehydrogenase: FIL70_22330; alcohol dehydrogenase, propanol-preferring: FIL70_02910.
  cis-3-Chloroallyl aldehyde => cis-3-Chloroacrylic acid. cis-3-Chloroallyl aldehyde + H2O <=> cis-3-Chloroacrylic acid + 2 H+ (R05238, EC 1.2.1.3). Catalysed by aldehyde dehydrogenase (NAD+): FIL70_06385.
